One subsystem of HMR2 (ImNotaGit/MTA), a genome-scale metabolic model of Homo sapiens: 9 reactions and 4 genes.

1. HMR_3960, EC 1.15.1.1
   2 H+ + 2 O2- → H2O2 + O2  (cytosol)
   Genes: SOD3 or SOD2 or SOD1

2. HMR_3980, EC 1.11.1.6
   2 H2O2 → 2 H2O + O2  (cytosol)
   Genes: CAT

3. HMR_3982, EC 1.11.1.6
   2 H2O2 → 2 H2O + O2  (mitochondria)
   Genes: CAT

4. HMR_4767, EC 2.4.1.95
   bilirubin + bilirubin-bisglucuronoside → 2 bilirubin-monoglucuronoside  (endoplasmic reticulum)

5. HMR_6608
   hydroxide ⇌ hydroxyl radical  (cytosol)

6. HMR_8409, EC 1.15.1.1
   2 H+ + 2 O2- → H2O2 + O2  (extracellular)
   Genes: SOD3

7. HMR_8410, EC 1.15.1.1
   2 H+ + 2 O2- → H2O2 + O2  (mitochondria)
   Genes: SOD2

8. HMR_8413, EC 1.15.1.1
   2 H+ + 2 O2- → H2O2 + O2  (nucleus)
   Genes: SOD1

9. HMR_8415, EC 1.15.1.1
   2 H+ + 2 O2- → H2O2 + O2  (peroxisome)
   Genes: SOD1

Genes: SOD3, SOD2, SOD1, CAT

Subsystem: ROS detoxification